Organism: Escherichia coli SE15
Category: Metabolite Pathway / Metabolic
Propagated by homology from PW000887

## Summary
The synthesis of amino sugars and nucleotide sugars starts with the phosphorylation of N-Acetylmuramic acid (MurNac) through its transport from the periplasmic space to the cytoplasm. Once in the cytoplasm, MurNac and water undergo a reversible reaction through a N-acetylmuramic acid 6-phosphate etherase, producing a D-lactic acid and N-Acetyl-D-Glucosamine 6-phosphate. This latter compound can also be introduced into the cytoplasm through a phosphorylating PTS permase in the inner membrane that allows for the transport of N-Acetyl-D-glucosamine from the periplasmic space. N-Acetyl-D-Glucosamine 6-phosphate can also be obtained from chitin dependent reactions. Chitin is hydrated through a bifunctional chitinase to produce chitobiose. This in turn gets hydrated by a beta-hexosaminidase to produce N-acetyl-D-glucosamine. The latter undergoes an atp dependent phosphorylation leading to the production of N-Acetyl-D-Glucosamine 6-phosphate. N-Acetyl-D-Glucosamine 6-phosphate is then be deacetylated in order to produce Glucosamine 6-phosphate through a N-acetylglucosamine-6-phosphate deacetylase. This compound can either be isomerized or deaminated into Beta-D-fructofuranose 6-phosphate through a glucosamine-fructose-6-phosphate aminotransferase and a glucosamine-6-phosphate deaminase respectively. Glucosamine 6-phosphate undergoes a reversible reaction to glucosamine 1 phosphate through a phosphoglucosamine mutase. This compound is then acetylated through a bifunctional protein glmU to produce a N-Acetyl glucosamine 1-phosphate. N-Acetyl glucosamine 1-phosphate enters the nucleotide sugar synthesis by reacting with UTP and hydrogen ion through a bifunctional protein glmU releasing pyrophosphate and a Uridine diphosphate-N-acetylglucosamine.This compound can either be isomerized into a UDP-N-acetyl-D-mannosamine or undergo a reaction with phosphoenolpyruvic acid through UDP-N-acetylglucosamine 1-carboxyvinyltransferase releasing a phosphate and a UDP-N-Acetyl-alpha-D-glucosamine-enolpyruvate. UDP-N-acetyl-D-mannosamine undergoes a NAD dependent dehydrogenation through a UDP-N-acetyl-D-mannosamine dehydrogenase, releasing NADH, a hydrogen ion and a UDP-N-Acetyl-alpha-D-mannosaminuronate, This compound is then used in the production of enterobacterial common antigens. UDP-N-Acetyl-alpha-D-glucosamine-enolpyruvate is reduced through a NADPH dependent UDP-N-acetylenolpyruvoylglucosamine reductase, releasing a NADP and a UDP-N-acetyl-alpha-D-muramate. This compound is involved in the D-glutamine and D-glutamate metabolism.

## References
PMID 1530890, PMID 14702039

Pathway: Amino Sugar and Nucleotide Sugar Metabolism II (SMP0426291, PW464187)